One subsystem of model_modified (SysBioChalmers/EnzymeConstrained_humanModels), a genome-scale metabolic model of Homo sapiens: 8 reactions and 9 genes.

reaction | equation | compartment | EC | gene rule | PMID
HMR_3356 | (13Z)-eicosenoyl-CoA + O2 -> H2O2 + trans,cis-2,13-eicosadienoyl-CoA | peroxisome | 1.3.3.6 | ACOX3 or ACOX1 | -
HMR_3357 | H2O + trans,cis-2,13-eicosadienoyl-CoA -> 3(S)-hydroxy-13-cis-eicosenoyl-CoA | peroxisome | 4.2.1.17 | HADHA and EHHADH and ECI1 and ECI2 | -
HMR_3358 | 3(S)-hydroxy-13-cis-eicosenoyl-CoA + NAD+ -> 3-oxo-13-cis-eicosenoyl-CoA + H+ + NADH | peroxisome | 1.1.1.35, 1.1.1.211 | ACAA1 and EHHADH and HSD17B4 | -
HMR_3359 | 3-oxo-13-cis-eicosenoyl-CoA + CoA -> acetyl-CoA + cis-vaccenoyl-CoA | peroxisome | 2.3.1.16 | ACAA1 and MYO5B | -
HMR_3360 | cis-vaccenoyl-CoA + O2 -> H2O2 + trans,cis-octadeca-2,11-dienoyl-CoA | peroxisome | 1.3.3.6 | ACOX3 or ACOX1 | -
HMR_3361 | H2O + trans,cis-octadeca-2,11-dienoyl-CoA -> (S)-3-hydroxy-11-cis-octadecenoyl-CoA | peroxisome | 4.2.1.17 | HADHA and EHHADH and ECI1 and ECI2 | -
HMR_3362 | (S)-3-hydroxy-11-cis-octadecenoyl-CoA + NAD+ -> 3-oxo-11-cis-octadecenoyl-CoA + H+ + NADH | peroxisome | 1.1.1.35, 1.1.1.211 | ACAA1 and EHHADH and HSD17B4 | -
HMR_3363 | 3-oxo-11-cis-octadecenoyl-CoA + CoA -> acetyl-CoA + palmitoleoyl-CoA | peroxisome | 2.3.1.16 | ACAA1 and MYO5B | -

Subsystem: Beta oxidation of unsaturated fatty acids (n-7) (peroxisomal)